Cell wall biosynthesis in Escherichia coli KTE181
Subsystem of AGORA2 Escherichia coli KTE181, a genome-scale metabolic model of Escherichia coli KTE181, version 2.01. It holds 39 reactions and 37 genes.

1. R07384
   CMP + 2 H+ + Plasmenylethanolamine <=> 1-Alkenyl-2-acylglycerol + CDP-ethanolamine(1-)  (cytosol)
   Genes: WP_000964122.1 or A139_RS02605

2. Ethanolamine ammonia-lyase, EC 4.3.1.7
   Ethanolamine => Acetaldehyde + Ammonium  (cytosol)
   Genes: (WP_000769961.1 or A139_RS13465) or (A139_RS13470 or WP_000372321.1) or (WP_000423742.1 or A139_RS20980)

3. Ethanolamine phosphorylase, EC 4.99.1.-
   Ethanolamine + phosphate => (2-Aminoethyl)phosphonate + Hydrogen peroxide  (cytosol)
   Genes: A139_RS08585

4. glucosamine-1-phosphate N-acetyltransferase, EC 2.3.1.157
   Acetyl-CoA + D-Glucosamine 1-phosphate => N-Acetyl-D-glucosamine 1-phosphate + CoA + H+  (cytosol)
   Genes: 1181727.3.3893_5_4.peg

5. glutamine synthetase (uaaAgld), EC 6.3.1.2
   ATP + Ammonium + Undecaprenyl-diphospho-N-acetylmuramoyl-(N-acetylglucosamine)-L-alanyl-D-glutamyl-L-lysyl-D-alanyl-D-alanine => ADP + H+ + phosphate + Undecaprenyl-diphospho-N-acetylmuramoyl-(N-acetylglucosamine)-L-alanyl-D-glutaminyl-L-lysyl-D-alanyl-D-alanine  (cytosol)
   Genes: A139_RS05865

6. 3-hydroxybutyryl-CoA dehydrogenase, EC 1.1.1.157
   3-hydroxyadipyl-CoA + NAD+ => 2 H+ + NADH + 3-Oxoadipyl-CoA  (cytosol)

7. Hexadecanoyl(palmitoyl)-glycerol-3-phosphate O-acyltransferase
   Glycerol 3-phosphate + fa6coa,Iso-C16:0 CoA Isohexadecanoyl-CoA <=> 1-hexadecanoyl-sn-glycerol 3-phosphate + CoA  (cytosol)
   Genes: (WP_001272796.1 or A139_RS04965) or (A139_RS09985 and A139_RS21495)

8. phosphoglucosamine mutase, EC 5.4.2.10
   D-Glucosamine 1-phosphate <=> D-Glucosamine 6-phosphate  (cytosol)
   Genes: 1181727.3.3295_3.peg

9. Stearoyl-glycerol-3-phosphate O-acyltransferase
   Glycerol 3-phosphate + Stearoyl-CoA (n-C18:0CoA) => 1-octadecanoyl-sn-glycerol 3-phosphate + CoA  (cytosol)
   Genes: (WP_001272796.1 or A139_RS04965) or (A139_RS09985 and A139_RS21495)

10. Tetradecanoyl-CoA(myristoyl)-glycerol-3-phosphate O-acyltransferase
   Glycerol 3-phosphate + Tetradecanoyl-CoA (n-C14:0CoA) <=> 1-tetradecanoyl-sn-glycerol 3-phosphate + CoA  (cytosol)
   Genes: (WP_001272796.1 or A139_RS04965) or (A139_RS09985 and A139_RS21495)

11. dTDP-4-amino-4,6-dideoxy-D-glucose transaminase, EC 2.6.1.59
   dTDP-4-dehydro-6-deoxy-alpha-D-glucose(2-) + L-glutamate => 2-Oxoglutarate + dTDP-4-amino-4,6-dideoxy-D-galactose  (cytosol)
   Genes: A139_RS06235

12. dTDP-4-amino-4,6-dideoxy-D-glucose acetyltransferase, EC 2.3.1.210
   Acetyl-CoA + dTDP-4-amino-4,6-dideoxy-D-galactose => CoA + dTDP-4-acetamido-4,6-dideoxy-D-galactose + H+  (cytosol)
   Genes: A139_RS06240

13. DTDP-4-Dehydrorhamnose 3, 5-Epimerase, EC 5.1.3.13
   dTDP-4-dehydro-6-deoxy-alpha-D-glucose(2-) => dTDP-4-dehydro-6-deoxy-L-mannose(2-)  (cytosol)

14. myristoyl-lipoteichoic acid synthesis (n=24), linked, N-acetylglucosamine substituted, EC 2.7.8.-
   Myristoyllipoteichoic acid (n=24), linked, unsubstituted + 24 UDP-N-acetyl-alpha-D-glucosamine(2-) <=> 24 H+ + Myristoyllipoteichoic acid (n=24), linked, N-acetyl-D-glucosamine + 24 UDP  (cytosol)
   Genes: A139_RS06270

15. palmitoyl-lipoteichoic acid synthesis (n=24), linked, N-acetylglucosamine substituted, EC 2.7.8.-
   Palmitoyllipoteichoic acid (n=24), linked, unsubstituted + 24 UDP-N-acetyl-alpha-D-glucosamine(2-) <=> 24 H+ + Palmitoyllipoteichoic acid (n=24), linked, N-acetyl-D-glucosamine + 24 UDP  (cytosol)
   Genes: A139_RS06270

16. stearoyl-lipoteichoic acid synthesis (n=24), linked, N-acetylglucosamine substituted, EC 2.7.8.-
   Stearoyllipoteichoic acid (n=24), linked, unsubstituted + 24 UDP-N-acetyl-alpha-D-glucosamine(2-) <=> 24 H+ + Stearoyllipoteichoic acid (n=24), linked, N-acetyl-D-glucosamine + 24 UDP  (cytosol)
   Genes: A139_RS06270

17. anteisopentadecanoyl-lipoteichoic acid synthesis (n=24), linked, N-acetylglucosamine substituted, EC 2.7.8.-
   Anteisopentadecanoyllipoteichoic acid (n=24), linked, unsubstituted + 24 UDP-N-acetyl-alpha-D-glucosamine(2-) <=> Anteisopentadecanoyllipoteichoic acid (n=24), linked, N-acetyl-D-glucosamine + 24 H+ + 24 UDP  (cytosol)
   Genes: A139_RS06270

18. anteisoheptadecanoyl-lipoteichoic acid synthesis (n=24), linked, N-acetylglucosamine substituted, EC 2.7.8.-
   Anteisoheptadecanoyllipoteichoic acid (n=24), linked, unsubstituted + 24 UDP-N-acetyl-alpha-D-glucosamine(2-) <=> Anteisoheptadecanoyllipoteichoic acid (n=24), linked, N-acetyl-D-glucosamine + 24 H+ + 24 UDP  (cytosol)
   Genes: A139_RS06270

19. isotetradecanoyl-lipoteichoic acid synthesis (n=24), linked, N-acetylglucosamine substituted, EC 2.7.8.-
   Isotetradecanoyllipoteichoic acid (n=24), linked, unsubstituted + 24 UDP-N-acetyl-alpha-D-glucosamine(2-) <=> 24 H+ + Isotetradecanoyllipoteichoic acid (n=24), linked, N-acetyl-D-glucosamine + 24 UDP  (cytosol)
   Genes: A139_RS06270

20. isopentadecanoyl-lipoteichoic acid synthesis (n=24), linked, N-acetylglucosamine substituted, EC 2.7.8.-
   Isopentadecanoyllipoteichoic acid (n=24), linked, unsubstituted + 24 UDP-N-acetyl-alpha-D-glucosamine(2-) <=> 24 H+ + Isopentadecanoyllipoteichoic acid (n=24), linked, N-acetyl-D-glucosamine + 24 UDP  (cytosol)
   Genes: A139_RS06270

21. isohexadecanoyl-lipoteichoic acid synthesis (n=24), linked, N-acetylglucosamine substituted, EC 2.7.8.-
   Isohexadecanoyllipoteichoic acid (n=24), linked, unsubstituted + 24 UDP-N-acetyl-alpha-D-glucosamine(2-) <=> 24 H+ + Isohexadecanoyllipoteichoic acid (n=24), linked, N-acetyl-D-glucosamine + 24 UDP  (cytosol)
   Genes: A139_RS06270

22. isoheptadecanoyl-lipoteichoic acid synthesis (n=24), linked, N-acetylglucosamine substituted, EC 2.7.8.-
   Isoheptadecanoyllipoteichoic acid (n=24), linked, unsubstituted + 24 UDP-N-acetyl-alpha-D-glucosamine(2-) <=> 24 H+ + Isoheptadecanoyllipoteichoic acid (n=24), linked, N-acetyl-D-glucosamine + 24 UDP  (cytosol)
   Genes: A139_RS06270

23. UDP-N-acetylenolpyruvoylglucosamine reductase, EC 1.1.1.158
   H+ + NADPH + UDP-N-acetyl-3-O-(1-carboxyvinyl)-D-glucosamine => NADP+ + UDP-N-acetylmuramate  (cytosol)
   Genes: A139_RS05335 or WP_001016652.1

24. UDP-N-acetylmuramoyl-L-alanine synthetase, EC 6.3.2.8
   L-alanine + ATP + UDP-N-acetylmuramate => ADP + H+ + phosphate + UDP-N-acetylmuramoyl-L-alanine  (cytosol)
   Genes: A139_RS02585 or (WP_000919226.1 or WP_000044833.1)

25. UDP-N-acetylmuramoyl-L-alanyl-D-glutamate synthetase, EC 6.3.2.9
   ATP + D-Glutamate + UDP-N-acetylmuramoyl-L-alanine => ADP + H+ + phosphate + UDP-N-acetylmuramoyl-L-alanyl-D-glutamate  (cytosol)
   Genes: A139_RS02600

26. UDP-N-acetylmuramoyl-L-alanyl-D-glutamate:L-lysine ligase
   ATP + L-lysine + UDP-N-acetylmuramoyl-L-alanyl-D-glutamate <=> ADP + H+ + phosphate + UDP-N-acetylmuramoyl-L-alanyl-alpha-D-glutamyl-L-lysine  (cytosol)
   Genes: A139_RS11150 or WP_000192751.1

27. UDP-N-acetylmuramoyl-L-alanyl-D-glutamyl-meso-2,6-diaminopimelate synthetase, EC 6.3.2.13
   meso-2,6-Diaminoheptanedioate + ATP + UDP-N-acetylmuramoyl-L-alanyl-D-glutamate => ADP + H+ + phosphate + UDP-N-acetylmuramoyl-L-alanyl-D-gamma-glutamyl-meso-2,6-diaminopimelate  (cytosol)
   Genes: A139_RS02615

28. UDP-N-acetylmuramoyl-L-alanyl-D-glutamyl-meso-2,6-diaminopimeloyl-D-alanyl-D-alanine synthetase, EC 6.3.2.15
   D-Alanyl-D-alanine + ATP + UDP-N-acetylmuramoyl-L-alanyl-D-gamma-glutamyl-meso-2,6-diaminopimelate => ADP + H+ + phosphate + UDP-N-acetylmuramoyl-L-alanyl-D-glutamyl-meso-2,6-diaminopimeloyl-D-alanyl-D-alanine  (cytosol)

29. phospho-N-acetylmuramoyl-pentapeptide-transferase (meso-2,6-diaminopimelate), EC 2.7.8.13
   Undecaprenyl phosphate + UDP-N-acetylmuramoyl-L-alanyl-D-glutamyl-meso-2,6-diaminopimeloyl-D-alanyl-D-alanine => Undecaprenyl-diphospho-N-acetylmuramoyl-L-alanyl-D-glutamyl-meso-2,6-diaminopimeloyl-D-alanyl-D-alanine + UMP  (cytosol)
   Genes: WP_000964122.1 or A139_RS02605

30. UDP-N-acetylglucosamine-N-acetylmuramyl-(pentapeptide)pyrophosphoryl-undecaprenol N-acetylglucosamine transferase, EC 2.4.1.227
   UDP-N-acetyl-alpha-D-glucosamine(2-) + Undecaprenyl-diphospho-N-acetylmuramoyl-L-alanyl-D-glutamyl-meso-2,6-diaminopimeloyl-D-alanyl-D-alanine => H+ + Undecaprenyl-diphospho-N-acetylmuramoyl-(N-acetylglucosamine)-L-ala-D-glu-meso-2,6-diaminopimeloyl-D-ala-D-ala + UDP  (cytosol)
   Genes: WP_000016559.1 or A139_RS02590

31. glutamine synthetase (uaagmda), EC 6.3.1.2
   ATP + Ammonium + Undecaprenyl-diphospho-N-acetylmuramoyl-(N-acetylglucosamine)-L-ala-D-glu-meso-2,6-diaminopimeloyl-D-ala-D-ala => ADP + H+ + phosphate + Undecaprenyl-diphospho-N-acetylmuramoyl-(N-acetylglucosamine)-L-alanyl-D-glutaminyl-meso-2,6-diaminopimeloyl-D-alanyl-D-alanine  (cytosol)
   Genes: A139_RS05865

32. Peptidoglycan subunit synthesis
   Peptidoglycan polymer (n-1 subunits) + H+ + Undecaprenyl-diphospho-N-acetylmuramoyl-(N-acetylglucosamine)-L-ala-D-glu-meso-2,6-diaminopimeloyl-D-ala-D-ala => Peptidoglycan polymer (n subunits) + CO2 + Undecaprenyl diphosphate  (cytosol)
   Genes: A139_RS08475 or A139_RS02305

33. undecaprenyl-diphosphatase, EC 3.6.1.27
   H2O + Undecaprenyl diphosphate => H+ + phosphate + Undecaprenyl phosphate  (cytosol)
   Genes: WP_001305111.1 or WP_001309379.1 or A139_RS09995

34. UDP-N-acetylglucosamine:undecaprenylphosphate N-acetylglucosamine -1-phosphate transferase, EC 2.7.8.33
   UDP-N-acetyl-alpha-D-glucosamine(2-) + Undecaprenyl phosphate => UMP + Undecaprenyl diphospho N-acetyl-glucosamine  (cytosol)
   Genes: A139_RS06270

35. phospho-N-acetylmuramoyl-pentapeptide-transferase (gamma-glutamate), EC 2.7.8.13
   UDP-N-acetylmuramoyl-L-alanyl-gamma-D-glutamyl-L-lysyl-D-alanyl-D-alanine + Undecaprenyl phosphate => Undecaprenyl-diphospho-N-acetylmuramoyl-L-alanyl-gamma-D-glutamyl-L-lysyl-D-alanyl-D-alanine + UMP  (cytosol)
   Genes: A139_RS02605 or WP_000964122.1

36. UDP-N-acetylglucosamine-N-acetylmuramyl-(pentapeptide)pyrophosphoryl-undecaprenol N-acetylglucosamine transferase, EC 2.4.1.227
   Undecaprenyl-diphospho-N-acetylmuramoyl-L-alanyl-gamma-D-glutamyl-L-lysyl-D-alanyl-D-alanine + UDP-N-acetyl-alpha-D-glucosamine(2-) => H+ + Undecaprenyl-diphospho-N-acetylmuramoyl-(N-acetylglucosamine)-L-alanyl-gamma-D-glutamyl-L-lysyl-D-alanyl-D-alanine + UDP  (cytosol)
   Genes: WP_000016559.1 or A139_RS02590

37. glutamine synthetase (uaaGgla), EC 6.3.1.2
   ATP + Ammonium + Undecaprenyl-diphospho-N-acetylmuramoyl-(N-acetylglucosamine)-L-alanyl-gamma-D-glutamyl-L-lysyl-D-alanyl-D-alanine => ADP + H+ + phosphate + Undecaprenyl-diphospho-N-acetylmuramoyl-(N-acetylglucosamine)-L-alanyl-D-isoglutaminyl-L-lysyl-D-alanyl-D-alanine  (cytosol)
   Genes: A139_RS05865

38. Undecaprenyl diphosphate synthase, EC 2.5.1.31
   Farnesyl diphosphate + 8 Isopentenyl diphosphate => 8 Diphosphate + Undecaprenyl diphosphate  (cytosol)
   Genes: A139_RS02190

39. URFGTT, EC 2.1.1.-
   2-Octaprenyl-6-methoxy-1,4-benzoquinone + S-Adenosyl-L-methionine => 2-Octaprenyl-3-methyl-6-methoxy-1,4-benzoquinone + S-Adenosyl-L-homocysteine + H+  (cytosol)
   Genes: 1181727.3.3986_13.peg

Genes: A139_RS06270, A139_RS11150, WP_000192751.1, WP_000964122.1, A139_RS02605, WP_000769961.1, A139_RS13465, A139_RS13470, WP_000372321.1, WP_000423742.1, A139_RS20980, A139_RS08585, 1181727.3.3893_5_4.peg, A139_RS05865, WP_001272796.1, A139_RS04965, A139_RS09985, A139_RS21495, A139_RS08475, A139_RS02305, 1181727.3.3295_3.peg, A139_RS06240, A139_RS06235, A139_RS02615, WP_000016559.1, A139_RS02590, A139_RS02600, A139_RS02585, WP_000919226.1, WP_000044833.1, A139_RS05335, WP_001016652.1, WP_001305111.1, WP_001309379.1, A139_RS09995, A139_RS02190, 1181727.3.3986_13.peg